Peptide metabolism in Acinetobacter baumannii ABNIH6
Subsystem of AGORA2 Acinetobacter baumannii ABNIH6, a genome-scale metabolic model of Acinetobacter baumannii ABNIH6, version 2.01. It holds 18 reactions and 7 genes.

- L-alanyl-L-aspartate + H2O ⇌ L-alanine + L-aspartate in the cytosol. Hydrolysis of L-alanyl-L-aspartate (EC 3.4.11.23), encoded by (Acinetobacter_baumannii_ABNIH6__.RAST.CDS.2084 or Acinetobacter_baumannii_ABNIH6__.RAST.CDS.1663 or Acinetobacter_baumannii_ABNIH6__.RAST.CDS.1664) or Acinetobacter_baumannii_ABNIH6__.RAST.CDS.2754 or (Acinetobacter_baumannii_ABNIH6__.RAST.CDS.1893 or Acinetobacter_baumannii_ABNIH6__.RAST.CDS.692) or Acinetobacter_baumannii_ABNIH6__.RAST.CDS.1773.
- L-alanyl-L-glutamine + H2O ⇌ L-alanine + L-glutamine in the cytosol. Hydrolysis of L-alanyl-L-glutamine (EC 3.4.11.23), encoded by (Acinetobacter_baumannii_ABNIH6__.RAST.CDS.2084 or Acinetobacter_baumannii_ABNIH6__.RAST.CDS.1664 or Acinetobacter_baumannii_ABNIH6__.RAST.CDS.1663) or Acinetobacter_baumannii_ABNIH6__.RAST.CDS.2754 or (Acinetobacter_baumannii_ABNIH6__.RAST.CDS.1893 or Acinetobacter_baumannii_ABNIH6__.RAST.CDS.692) or Acinetobacter_baumannii_ABNIH6__.RAST.CDS.1773.
- L-alanyl-L-glutamate + H2O ⇌ L-alanine + L-glutamate in the cytosol. Hydrolysis of L-alanyl-L-glutamate (EC 3.4.11.23), encoded by (Acinetobacter_baumannii_ABNIH6__.RAST.CDS.1664 or Acinetobacter_baumannii_ABNIH6__.RAST.CDS.1663 or Acinetobacter_baumannii_ABNIH6__.RAST.CDS.2084) or Acinetobacter_baumannii_ABNIH6__.RAST.CDS.2754 or (Acinetobacter_baumannii_ABNIH6__.RAST.CDS.692 or Acinetobacter_baumannii_ABNIH6__.RAST.CDS.1893) or Acinetobacter_baumannii_ABNIH6__.RAST.CDS.1773.
- L-alanylglycine + H2O ⇌ L-alanine + Glycine in the cytosol. Hydrolysis of L-alanylglycine (EC 3.4.11.23), encoded by (Acinetobacter_baumannii_ABNIH6__.RAST.CDS.1663 or Acinetobacter_baumannii_ABNIH6__.RAST.CDS.1664 or Acinetobacter_baumannii_ABNIH6__.RAST.CDS.2084) or Acinetobacter_baumannii_ABNIH6__.RAST.CDS.2754 or (Acinetobacter_baumannii_ABNIH6__.RAST.CDS.1893 or Acinetobacter_baumannii_ABNIH6__.RAST.CDS.692) or Acinetobacter_baumannii_ABNIH6__.RAST.CDS.1773.
- L-alanyl-L-histidine + H2O ⇌ L-alanine + L-histidine in the cytosol. Hydrolysis of L-alanyl-L-histidine (EC 3.4.11.23), encoded by (Acinetobacter_baumannii_ABNIH6__.RAST.CDS.1664 or Acinetobacter_baumannii_ABNIH6__.RAST.CDS.1663 or Acinetobacter_baumannii_ABNIH6__.RAST.CDS.2084) or Acinetobacter_baumannii_ABNIH6__.RAST.CDS.2754 or (Acinetobacter_baumannii_ABNIH6__.RAST.CDS.1893 or Acinetobacter_baumannii_ABNIH6__.RAST.CDS.692) or Acinetobacter_baumannii_ABNIH6__.RAST.CDS.1773.
- L-alanyl-L-leucine + H2O ⇌ L-alanine + L-leucine in the cytosol. Hydrolysis of L-alanyl-L-leucine (EC 3.4.11.23), encoded by (Acinetobacter_baumannii_ABNIH6__.RAST.CDS.2084 or Acinetobacter_baumannii_ABNIH6__.RAST.CDS.1663 or Acinetobacter_baumannii_ABNIH6__.RAST.CDS.1664) or Acinetobacter_baumannii_ABNIH6__.RAST.CDS.2754 or (Acinetobacter_baumannii_ABNIH6__.RAST.CDS.1893 or Acinetobacter_baumannii_ABNIH6__.RAST.CDS.692) or Acinetobacter_baumannii_ABNIH6__.RAST.CDS.1773.
- L-alanyl-L-threonine + H2O ⇌ L-alanine + L-threonine in the cytosol. Hydrolysis of L-alanyl-L-threonine (EC 3.4.11.23), encoded by (Acinetobacter_baumannii_ABNIH6__.RAST.CDS.2084 or Acinetobacter_baumannii_ABNIH6__.RAST.CDS.1663 or Acinetobacter_baumannii_ABNIH6__.RAST.CDS.1664) or Acinetobacter_baumannii_ABNIH6__.RAST.CDS.2754 or (Acinetobacter_baumannii_ABNIH6__.RAST.CDS.692 or Acinetobacter_baumannii_ABNIH6__.RAST.CDS.1893) or Acinetobacter_baumannii_ABNIH6__.RAST.CDS.1773.
- H2O + L-methionyl-L-alanine ⇌ L-alanine + L-methionine in the cytosol. Hydrolysis of L-methionyl-L-alanine (EC 3.4.11.23), encoded by (Acinetobacter_baumannii_ABNIH6__.RAST.CDS.2084 or Acinetobacter_baumannii_ABNIH6__.RAST.CDS.1664 or Acinetobacter_baumannii_ABNIH6__.RAST.CDS.1663) or Acinetobacter_baumannii_ABNIH6__.RAST.CDS.2754 or (Acinetobacter_baumannii_ABNIH6__.RAST.CDS.692 or Acinetobacter_baumannii_ABNIH6__.RAST.CDS.1893) or Acinetobacter_baumannii_ABNIH6__.RAST.CDS.1773.
- Glycyl-L-methionine + H2O ⇌ Glycine + L-methionine in the cytosol. Hydrolysis of Glycyl-L-methionine (EC 3.4.11.23), encoded by (Acinetobacter_baumannii_ABNIH6__.RAST.CDS.1663 or Acinetobacter_baumannii_ABNIH6__.RAST.CDS.1664 or Acinetobacter_baumannii_ABNIH6__.RAST.CDS.2084) or Acinetobacter_baumannii_ABNIH6__.RAST.CDS.2754 or (Acinetobacter_baumannii_ABNIH6__.RAST.CDS.692 or Acinetobacter_baumannii_ABNIH6__.RAST.CDS.1893) or Acinetobacter_baumannii_ABNIH6__.RAST.CDS.1773.
- Glycyl-L-asparagine + H2O ⇌ L-asparagine + Glycine in the cytosol. Hydrolysis of Glycyl-L-asparagine (EC 3.4.11.23), encoded by (Acinetobacter_baumannii_ABNIH6__.RAST.CDS.2084 or Acinetobacter_baumannii_ABNIH6__.RAST.CDS.1664 or Acinetobacter_baumannii_ABNIH6__.RAST.CDS.1663) or Acinetobacter_baumannii_ABNIH6__.RAST.CDS.2754 or (Acinetobacter_baumannii_ABNIH6__.RAST.CDS.1893 or Acinetobacter_baumannii_ABNIH6__.RAST.CDS.692) or Acinetobacter_baumannii_ABNIH6__.RAST.CDS.1773.
- Glycyl-L-aspartate + H2O ⇌ L-aspartate + Glycine in the cytosol. Hydrolysis of Glycyl-L-aspartate (EC 3.4.11.23), encoded by (Acinetobacter_baumannii_ABNIH6__.RAST.CDS.2084 or Acinetobacter_baumannii_ABNIH6__.RAST.CDS.1664 or Acinetobacter_baumannii_ABNIH6__.RAST.CDS.1663) or Acinetobacter_baumannii_ABNIH6__.RAST.CDS.2754 or (Acinetobacter_baumannii_ABNIH6__.RAST.CDS.1893 or Acinetobacter_baumannii_ABNIH6__.RAST.CDS.692) or Acinetobacter_baumannii_ABNIH6__.RAST.CDS.1773.
- Glycyl-L-glutamine + H2O ⇌ L-glutamine + Glycine in the cytosol. Hydrolysis of Glycyl-L-glutamine (EC 3.4.11.23), encoded by (Acinetobacter_baumannii_ABNIH6__.RAST.CDS.2084 or Acinetobacter_baumannii_ABNIH6__.RAST.CDS.1663 or Acinetobacter_baumannii_ABNIH6__.RAST.CDS.1664) or Acinetobacter_baumannii_ABNIH6__.RAST.CDS.2754 or (Acinetobacter_baumannii_ABNIH6__.RAST.CDS.1893 or Acinetobacter_baumannii_ABNIH6__.RAST.CDS.692) or Acinetobacter_baumannii_ABNIH6__.RAST.CDS.1773.
- Glycyl-L-glutamate + H2O ⇌ L-glutamate + Glycine in the cytosol. Hydrolysis of Glycyl-L-glutamate (EC 3.4.11.23), encoded by (Acinetobacter_baumannii_ABNIH6__.RAST.CDS.1663 or Acinetobacter_baumannii_ABNIH6__.RAST.CDS.1664 or Acinetobacter_baumannii_ABNIH6__.RAST.CDS.2084) or Acinetobacter_baumannii_ABNIH6__.RAST.CDS.2754 or (Acinetobacter_baumannii_ABNIH6__.RAST.CDS.692 or Acinetobacter_baumannii_ABNIH6__.RAST.CDS.1893) or Acinetobacter_baumannii_ABNIH6__.RAST.CDS.1773.
- Glycylleucine + H2O ⇌ Glycine + L-leucine in the cytosol. Hydrolysis of Glycylleucine (EC 3.4.11.2), encoded by (Acinetobacter_baumannii_ABNIH6__.RAST.CDS.2084 or Acinetobacter_baumannii_ABNIH6__.RAST.CDS.1664 or Acinetobacter_baumannii_ABNIH6__.RAST.CDS.1663) or Acinetobacter_baumannii_ABNIH6__.RAST.CDS.2754 or (Acinetobacter_baumannii_ABNIH6__.RAST.CDS.1893 or Acinetobacter_baumannii_ABNIH6__.RAST.CDS.692) or Acinetobacter_baumannii_ABNIH6__.RAST.CDS.1773.
- Glycylphenylalanine + H2O ⇌ Glycine + L-phenylalanine in the cytosol. Hydrolysis of Glycylphenylalanine (EC 3.4.11.2), encoded by (Acinetobacter_baumannii_ABNIH6__.RAST.CDS.1664 or Acinetobacter_baumannii_ABNIH6__.RAST.CDS.1663 or Acinetobacter_baumannii_ABNIH6__.RAST.CDS.2084) or Acinetobacter_baumannii_ABNIH6__.RAST.CDS.2754 or (Acinetobacter_baumannii_ABNIH6__.RAST.CDS.692 or Acinetobacter_baumannii_ABNIH6__.RAST.CDS.1893) or Acinetobacter_baumannii_ABNIH6__.RAST.CDS.1773.
- Glycylproline + H2O ⇌ Glycine + L-proline in the cytosol. Hydrolysis of Prolylglycine (EC 3.4.13.18), encoded by (Acinetobacter_baumannii_ABNIH6__.RAST.CDS.2084 or Acinetobacter_baumannii_ABNIH6__.RAST.CDS.1664 or Acinetobacter_baumannii_ABNIH6__.RAST.CDS.1663) or Acinetobacter_baumannii_ABNIH6__.RAST.CDS.2754 or (Acinetobacter_baumannii_ABNIH6__.RAST.CDS.1893 or Acinetobacter_baumannii_ABNIH6__.RAST.CDS.692) or Acinetobacter_baumannii_ABNIH6__.RAST.CDS.1773.
- Glycyl-L-tyrosine + H2O ⇌ Glycine + L-tyrosine in the cytosol. Hydrolysis of Glycyl-L-tyrosine (EC 3.4.11.23), encoded by (Acinetobacter_baumannii_ABNIH6__.RAST.CDS.1663 or Acinetobacter_baumannii_ABNIH6__.RAST.CDS.1664 or Acinetobacter_baumannii_ABNIH6__.RAST.CDS.2084) or Acinetobacter_baumannii_ABNIH6__.RAST.CDS.2754 or (Acinetobacter_baumannii_ABNIH6__.RAST.CDS.692 or Acinetobacter_baumannii_ABNIH6__.RAST.CDS.1893) or Acinetobacter_baumannii_ABNIH6__.RAST.CDS.1773.
- Gly-Cys + H2O → L-cysteine + Glycine in the cytosol. Gly-Cys aminopeptidase, encoded by (Acinetobacter_baumannii_ABNIH6__.RAST.CDS.2084 or Acinetobacter_baumannii_ABNIH6__.RAST.CDS.1664 or Acinetobacter_baumannii_ABNIH6__.RAST.CDS.1663) or Acinetobacter_baumannii_ABNIH6__.RAST.CDS.2754 or (Acinetobacter_baumannii_ABNIH6__.RAST.CDS.692 or Acinetobacter_baumannii_ABNIH6__.RAST.CDS.1893) or Acinetobacter_baumannii_ABNIH6__.RAST.CDS.1773.